A KEGG organism pathway
Organism: Aquitalea magnusonii (Prokaryotes > Bacteria > Betaproteobacteria > Aquitalea) (part 2 of 2)
The steps and any description are KEGG's general ones. This genome's genes are matched to them by orthology.

[Reaction sequence 15 (genes listed for only part of it)]
Step 10: Cobalt-dihydro-precorrin 6 => Cobalt-precorrin 7. Reaction R07774. No gene is listed for this step.
Step 11: Cobalt-precorrin 7 => Cobalt-precorrin 8. Cobalt-precorrin 7 + S-Adenosyl-L-methionine <=> Cobalt-precorrin 8 + S-Adenosyl-L-homocysteine (R07775, EC 2.1.1.289). Catalysed by cobalt-precorrin-7 (C5)-methyltransferase: DLM_2218.
Step 12: Cobalt-precorrin 8 <=> Cobyrinate (R05814, EC 5.4.99.60). Catalysed by precorrin-8X/cobalt-precorrin-8 methylmutase: DLM_2219.
Step 13: Cobyrinate => Cob(II)yrinate a,c diamide. Cobyrinate + 2 L-Glutamine + 2 ATP + 2 H2O <=> Cob(II)yrinate a,c diamide + 2 L-Glutamate + 2 ADP + 2 Orthophosphate (R05815, EC 6.3.5.11). Catalysed by cobyrinic acid a,c-diamide synthase: DLM_2227.

[Reaction sequence 16 (genes listed for only part of it)]
Step 1: GTP => 2,5-Diamino-6-(5-phospho-D-ribosylamino)pyrimidin-4(3H)-one. GTP + 4 H2O <=> Formate + 2,5-Diamino-6-(5-phospho-D-ribosylamino)pyrimidin-4(3H)-one + 2 Orthophosphate (R00425, EC 3.5.4.25). Catalysed by GTP cyclohydrolase II: DLM_0755; 3,4-dihydroxy 2-butanone 4-phosphate synthase / GTP cyclohydrolase II: DLM_2002.
Step 2: 2,5-Diamino-6-(5-phospho-D-ribosylamino)pyrimidin-4(3H)-one => 5-Amino-6-(5'-phosphoribosylamino)uracil. 2,5-Diamino-6-(5-phospho-D-ribosylamino)pyrimidin-4(3H)-one + H2O <=> 5-Amino-6-(5'-phosphoribosylamino)uracil + Ammonia (R03459, EC 3.5.4.26). Catalysed by diaminohydroxyphosphoribosylaminopyrimidine deaminase / 5-amino-6-(5-phosphoribosylamino)uracil reductase: DLM_0462.
Step 3: 5-Amino-6-(5'-phosphoribosylamino)uracil => 5-Amino-6-(5'-phospho-D-ribitylamino)uracil. 5-Amino-6-(5'-phospho-D-ribitylamino)uracil + NADP+ <=> 5-Amino-6-(5'-phosphoribosylamino)uracil + NADPH + H+ (R03458, EC 1.1.1.193). Catalysed by diaminohydroxyphosphoribosylaminopyrimidine deaminase / 5-amino-6-(5-phosphoribosylamino)uracil reductase: DLM_0462.
Step 4: 5-Amino-6-(5'-phospho-D-ribitylamino)uracil => 5-Amino-6-(1-D-ribitylamino)uracil. Reaction R07280. No gene is listed for this step.
Step 5: New starting compound: D-Ribulose 5-phosphate => L-3,4-Dihydroxybutan-2-one 4-phosphate. D-Ribulose 5-phosphate <=> L-3,4-Dihydroxybutan-2-one 4-phosphate + Formate (R07281, EC 4.1.99.12). Catalysed by 3,4-dihydroxy 2-butanone 4-phosphate synthase: DLM_1528, DLM_4354; 3,4-dihydroxy 2-butanone 4-phosphate synthase / GTP cyclohydrolase II: DLM_2002.
Step 6: 5-Amino-6-(1-D-ribitylamino)uracil + L-3,4-Dihydroxybutan-2-one 4-phosphate => 6,7-Dimethyl-8-(D-ribityl)lumazine. 5-Amino-6-(1-D-ribitylamino)uracil + L-3,4-Dihydroxybutan-2-one 4-phosphate <=> 6,7-Dimethyl-8-(D-ribityl)lumazine + 2 H2O + Orthophosphate (R04457, EC 2.5.1.78). Catalysed by 6,7-dimethyl-8-ribityllumazine synthase: DLM_2001.
Step 7: 6,7-Dimethyl-8-(D-ribityl)lumazine => Riboflavin. 2 6,7-Dimethyl-8-(D-ribityl)lumazine <=> Riboflavin + 5-Amino-6-(1-D-ribitylamino)uracil (R00066, EC 2.5.1.9). Catalysed by riboflavin synthase: DLM_2003.
Step 8: Riboflavin => FMN. ATP + Riboflavin <=> ADP + FMN (R00549, EC 2.7.1.26). Catalysed by riboflavin kinase / FMN adenylyltransferase: DLM_3061.
Step 9: FMN => FAD. ATP + FMN <=> Diphosphate + FAD (R00161, EC 2.7.7.2). Catalysed by riboflavin kinase / FMN adenylyltransferase: DLM_3061.

[Reaction sequence 17 (genes listed for only part of it)]
Step 1: L-Glutamyl-tRNA(Glu) => (S)-4-Amino-5-oxopentanoate. Reaction R04109 (DLM_4054), as in step 2 of reaction sequence 1.
Step 2: (S)-4-Amino-5-oxopentanoate => 5-Aminolevulinate. Reaction R02272 (DLM_1852, DLM_3378, DLM_3998), as in step 3 of reaction sequence 1.
Step 3: 5-Aminolevulinate => Porphobilinogen. Reaction R00036 (DLM_3021), as in step 4 of reaction sequence 1.
Step 4: Porphobilinogen => Hydroxymethylbilane. Reaction R00084 (DLM_4123), as in step 5 of reaction sequence 1.
Step 5: Hydroxymethylbilane => Uroporphyrinogen III. Reaction R03165 (DLM_4122), as in step 6 of reaction sequence 1.
Step 6: Uroporphyrinogen III => Coproporphyrinogen III. Reaction R03197 (DLM_0155), as in step 7 of reaction sequence 1.
Step 7: Coproporphyrinogen III => Coproporphyrin III. Coproporphyrinogen III + 3 Oxygen <=> Coproporphyrin III + 3 Hydrogen peroxide (R04178, EC 1.3.3.15). Catalysed by protoporphyrinogen/coproporphyrinogen III oxidase: DLM_3010.
Step 8: Coproporphyrin III => Fe-coproporphyrin III. Fe-coproporphyrin III + 2 H+ <=> Coproporphyrin III + Fe2+ (R11329, EC 4.99.1.9). Catalysed by protoporphyrin/coproporphyrin ferrochelatase: DLM_1800.
Step 9: Fe-coproporphyrin III => Heme. Reaction R11522. No gene is listed for this step.

[Reaction sequence 18 (genes listed for only part of it)]
Step 1: Chorismate <=> 4-Hydroxybenzoate. Reaction R01302. No gene is listed for this step.
Step 2: 4-Hydroxybenzoate + all-trans-Polyprenyl diphosphate => 4-Hydroxy-3-polyprenylbenzoate. Reaction R05000. No gene is listed for this step.
Step 3: 4-Hydroxy-3-polyprenylbenzoate => 2-Polyprenylphenol. 2-Polyprenylphenol + CO2 <=> 4-Hydroxy-3-polyprenylbenzoate (R04985, EC 4.1.1.98). Catalysed by 4-hydroxy-3-polyprenylbenzoate decarboxylase: DLM_4469; flavin prenyltransferase: DLM_0250.
Step 4: 2-Polyprenylphenol => 2-Polyprenyl-6-hydroxyphenol. 2-Polyprenylphenol + NADPH + H+ + Oxygen <=> 2-Polyprenyl-6-hydroxyphenol + NADP+ + H2O (R08768, EC 1.14.13.240). Catalysed by 2-polyprenylphenol 6-hydroxylase: DLM_0989.
Step 5: 2-Polyprenyl-6-hydroxyphenol => 2-Polyprenyl-6-methoxyphenol. 2-Polyprenyl-6-hydroxyphenol + S-Adenosyl-L-methionine <=> 2-Polyprenyl-6-methoxyphenol + S-Adenosyl-L-homocysteine (R08769, EC 2.1.1.222). Catalysed by 2-polyprenyl-6-hydroxyphenyl methylase / 3-demethylubiquinone-9 3-methyltransferase: DLM_0330.
Step 6: 2-Polyprenyl-6-methoxyphenol => 2-Methoxy-6-all-trans-polyprenyl-1,4-benzoquinol. 2-Polyprenyl-6-methoxyphenol + Oxygen <=> 2-Methoxy-6-all-trans-polyprenyl-1,4-benzoquinol + H2O (R12658, EC 1.14.13.-). Catalysed by 2-octaprenyl-6-methoxyphenol hydroxylase: DLM_0988.
Step 7: 2-Methoxy-6-all-trans-polyprenyl-1,4-benzoquinol => 5-Methoxy-2-methyl-3-(all-trans-polyprenyl)benzene-1,4-diol. S-Adenosyl-L-methionine + 2-Methoxy-6-all-trans-polyprenyl-1,4-benzoquinol <=> S-Adenosyl-L-homocysteine + 5-Methoxy-2-methyl-3-(all-trans-polyprenyl)benzene-1,4-diol (R09737, EC 2.1.1.201). Catalysed by demethylmenaquinone methyltransferase / 2-methoxy-6-polyprenyl-1,4-benzoquinol methylase: DLM_0172.
Step 8: 5-Methoxy-2-methyl-3-(all-trans-polyprenyl)benzene-1,4-diol => 3-Demethylubiquinol. 5-Methoxy-2-methyl-3-(all-trans-polyprenyl)benzene-1,4-diol + Reduced acceptor + Oxygen <=> 3-Demethylubiquinol + Acceptor + H2O (R12067, EC 1.14.99.60). Catalysed by 3-demethoxyubiquinol 3-hydroxylase: DLM_3157; 3-demethoxyubiquinol 3-hydroxylase: DLM_0315.
Step 9: 3-Demethylubiquinol => Ubiquinol. S-Adenosyl-L-methionine + 3-Demethylubiquinol <=> S-Adenosyl-L-homocysteine + Ubiquinol (R12657, EC 2.1.1.64). Catalysed by 2-polyprenyl-6-hydroxyphenyl methylase / 3-demethylubiquinone-9 3-methyltransferase: DLM_0330.

[Reaction sequence 19 (genes listed for only part of it)]
Step 1: Sulfur-carrier protein => Adenylyl-[sulfur-carrier protein]. Reaction R07459. No gene is listed for this step.
Step 2: Adenylyl-[sulfur-carrier protein] => Thiocarboxy-[sulfur-carrier protein]. Reaction R07461. No gene is listed for this step.
Step 3: New starting compound: Glycine => Iminoglycine. Glycine + Oxygen <=> Iminoglycine + Hydrogen peroxide (R07463, EC 1.4.3.19). Catalysed by glycine oxidase: DLM_4000.
Step 4: 1-Deoxy-D-xylulose 5-phosphate + Iminoglycine + Thiocarboxy-[sulfur-carrier protein] => 2-[(2R,5Z)-2-Carboxy-4-methylthiazol-5(2H)-ylidene]ethyl phosphate. 1-Deoxy-D-xylulose 5-phosphate + Iminoglycine + Thiocarboxy-[sulfur-carrier protein] <=> 2-[(2R,5Z)-2-Carboxy-4-methylthiazol-5(2H)-ylidene]ethyl phosphate + Sulfur-carrier protein + 2 H2O (R10247, EC 2.8.1.10). Catalysed by thiazole synthase: DLM_0131.
Step 5: 2-[(2R,5Z)-2-Carboxy-4-methylthiazol-5(2H)-ylidene]ethyl phosphate => 2-(2-Carboxy-4-methylthiazol-5-yl)ethyl phosphate. Reaction R09977. No gene is listed for this step.
Step 6: New starting compound: Aminoimidazole ribotide => 4-Amino-2-methyl-5-(phosphooxymethyl)pyrimidine. Aminoimidazole ribotide + S-Adenosyl-L-methionine <=> 4-Amino-2-methyl-5-(phosphooxymethyl)pyrimidine + 5'-Deoxyadenosine + L-Methionine + Formate + CO (R03472, EC 4.1.99.17). Catalysed by phosphomethylpyrimidine synthase: DLM_3970.
Step 7: 4-Amino-2-methyl-5-(phosphooxymethyl)pyrimidine => 4-Amino-5-hydroxymethyl-2-methylpyrimidine diphosphate. ATP + 4-Amino-2-methyl-5-(phosphooxymethyl)pyrimidine <=> ADP + 4-Amino-5-hydroxymethyl-2-methylpyrimidine diphosphate (R04509, EC 2.7.4.7). Catalysed by hydroxymethylpyrimidine/phosphomethylpyrimidine kinase: DLM_3992.
Step 8: 4-Amino-5-hydroxymethyl-2-methylpyrimidine diphosphate + 2-(2-Carboxy-4-methylthiazol-5-yl)ethyl phosphate => Thiamin monophosphate. 4-Amino-5-hydroxymethyl-2-methylpyrimidine diphosphate + 2-(2-Carboxy-4-methylthiazol-5-yl)ethyl phosphate <=> Thiamin monophosphate + Diphosphate + CO2 (R10712, EC 2.5.1.3). Catalysed by thiamine-phosphate pyrophosphorylase: DLM_3991.
Step 9: Thiamin monophosphate => Thiamin diphosphate. ATP + Thiamin monophosphate <=> ADP + Thiamin diphosphate (R00617, EC 2.7.4.16). Catalysed by thiamine-monophosphate kinase: DLM_1999.

[Reaction sequence 20 (genes listed for only part of it)]
Step 1: Chorismate <=> 4-Hydroxybenzoate. Reaction R01302. No gene is listed for this step.
Step 2: 4-Hydroxybenzoate + all-trans-Polyprenyl diphosphate => 4-Hydroxy-3-polyprenylbenzoate. Reaction R05000. No gene is listed for this step.
Step 3: 4-Hydroxy-3-polyprenylbenzoate => 2-Polyprenylphenol. Reaction R04985 (DLM_4469, DLM_0250), as in step 3 of reaction sequence 18.
Step 4: 2-Polyprenylphenol => 2-Polyprenyl-6-hydroxyphenol. 2-Polyprenylphenol + Prephenate + Acceptor <=> 2-Polyprenyl-6-hydroxyphenol + Phenylpyruvate + CO2 + Reduced acceptor (R13439, EC 1.97.1.15). Catalysed by 2-(all-trans-polyprenyl)phenol 6-hydroxylase (prephenate) UbiU: DLM_3431; 2-(all-trans-polyprenyl)phenol 6-hydroxylase (prephenate) UbiV: DLM_3432.
Step 5: 2-Polyprenyl-6-hydroxyphenol => 2-Polyprenyl-6-methoxyphenol. Reaction R08769 (DLM_0330), as in step 5 of reaction sequence 18.
Step 6: 2-Polyprenyl-6-methoxyphenol => 2-Methoxy-6-all-trans-polyprenyl-1,4-benzoquinol. 2-Polyprenyl-6-methoxyphenol + Prephenate + Acceptor <=> 2-Methoxy-6-all-trans-polyprenyl-1,4-benzoquinol + Phenylpyruvate + CO2 + Reduced acceptor (R13440, EC 1.97.1.15). Catalysed by 2-(all-trans-polyprenyl)phenol 6-hydroxylase (prephenate) UbiU: DLM_3431; 2-(all-trans-polyprenyl)phenol 6-hydroxylase (prephenate) UbiV: DLM_3432.
Step 7: 2-Methoxy-6-all-trans-polyprenyl-1,4-benzoquinol => 5-Methoxy-2-methyl-3-(all-trans-polyprenyl)benzene-1,4-diol. Reaction R09737 (DLM_0172), as in step 7 of reaction sequence 18.
Step 8: 5-Methoxy-2-methyl-3-(all-trans-polyprenyl)benzene-1,4-diol => 3-Demethylubiquinol. 5-Methoxy-2-methyl-3-(all-trans-polyprenyl)benzene-1,4-diol + Prephenate + Acceptor <=> 3-Demethylubiquinol + Phenylpyruvate + CO2 + Reduced acceptor (R13441, EC 1.97.1.15). Catalysed by 2-(all-trans-polyprenyl)phenol 6-hydroxylase (prephenate) UbiU: DLM_3431; 2-(all-trans-polyprenyl)phenol 6-hydroxylase (prephenate) UbiV: DLM_3432.
Step 9: 3-Demethylubiquinol => Ubiquinol. Reaction R12657 (DLM_0330), as in step 9 of reaction sequence 18.

[Reaction sequence 21 (genes listed for only part of it)]
Step 1: D-Erythrose 4-phosphate <=> 4-Phospho-D-erythronate. Reaction R01825. No gene is listed for this step.
Step 2: 4-Phospho-D-erythronate <=> 2-Oxo-3-hydroxy-4-phosphobutanoate. Reaction R04210. No gene is listed for this step.
Step 3: 2-Oxo-3-hydroxy-4-phosphobutanoate <=> O-Phospho-4-hydroxy-L-threonine. O-Phospho-4-hydroxy-L-threonine + 2-Oxoglutarate <=> 2-Oxo-3-hydroxy-4-phosphobutanoate + L-Glutamate (R05085, EC 2.6.1.52). Catalysed by phosphoserine aminotransferase: DLM_1820.
Step 4: O-Phospho-4-hydroxy-L-threonine => 2-Amino-3-oxo-4-phosphonooxybutyrate. O-Phospho-4-hydroxy-L-threonine + NAD+ <=> 2-Amino-3-oxo-4-phosphonooxybutyrate + NADH + H+ (R05681, EC 1.1.1.262). Catalysed by 4-hydroxythreonine-4-phosphate dehydrogenase: DLM_4346.
Step 5: 2-Amino-3-oxo-4-phosphonooxybutyrate => 3-Amino-2-oxopropyl phosphate. 2-Amino-3-oxo-4-phosphonooxybutyrate <=> 3-Amino-2-oxopropyl phosphate + CO2 (R07406, EC 1.1.1.262). Catalysed by 4-hydroxythreonine-4-phosphate dehydrogenase: DLM_4346.
Step 6: 3-Amino-2-oxopropyl phosphate => Pyridoxine phosphate. 3-Amino-2-oxopropyl phosphate + 1-Deoxy-D-xylulose 5-phosphate <=> Pyridoxine phosphate + Orthophosphate + 2 H2O (R05838, EC 2.6.99.2). Catalysed by pyridoxine 5-phosphate synthase: DLM_1449.
Step 7: Pyridoxine phosphate => Pyridoxal phosphate. Pyridoxine phosphate + Oxygen <=> Hydrogen peroxide + Pyridoxal phosphate (R00278, EC 1.4.3.5). Catalysed by pyridoxamine 5'-phosphate oxidase: DLM_4055.

[Reaction sequence 22 (genes listed for only part of it)]
Step 1: L-Valine <=> 3-Methyl-2-oxobutanoic acid. L-Valine + 2-Oxoglutarate <=> 3-Methyl-2-oxobutanoic acid + L-Glutamate (R01214, EC 2.6.1.42). Catalysed by branched-chain amino acid aminotransferase: DLM_2281.
Step 2: 3-Methyl-2-oxobutanoic acid => 2-Dehydropantoate. 5,10-Methylenetetrahydrofolate + 3-Methyl-2-oxobutanoic acid + H2O <=> Tetrahydrofolate + 2-Dehydropantoate (R01226, EC 2.1.2.11). Catalysed by 3-methyl-2-oxobutanoate hydroxymethyltransferase: DLM_0653.
Step 3: 2-Dehydropantoate => (R)-Pantoate. Reaction R02472. No gene is listed for this step.
Step 4: New starting compound: L-Aspartate => beta-Alanine. L-Aspartate <=> beta-Alanine + CO2 (R00489, EC 4.1.1.11). Catalysed by aspartate 1-decarboxylase: DLM_0655.
Step 5: (R)-Pantoate + beta-Alanine => Pantothenate. ATP + (R)-Pantoate + beta-Alanine <=> AMP + Diphosphate + Pantothenate (R02473, EC 6.3.2.1). Catalysed by pantoate--beta-alanine ligase: DLM_0654.

[Reaction sequence 23 (genes listed for only part of it)]
Step 1: Tetrahydrofolate => 5,10-Methylenetetrahydrofolate. 5,10-Methylenetetrahydrofolate + Glycine + H2O <=> Tetrahydrofolate + L-Serine (R00945, EC 2.1.2.1). Catalysed by glycine hydroxymethyltransferase: DLM_0460.
Step 2: 5,10-Methylenetetrahydrofolate <=> 5,10-Methenyltetrahydrofolate. 5,10-Methylenetetrahydrofolate + NADP+ <=> 5,10-Methenyltetrahydrofolate + NADPH (R01220, EC 1.5.1.5). Catalysed by methylenetetrahydrofolate dehydrogenase (NADP+) / methenyltetrahydrofolate cyclohydrolase: DLM_2612.
Step 3: 5,10-Methenyltetrahydrofolate <=> 10-Formyltetrahydrofolate. 5,10-Methenyltetrahydrofolate + H2O <=> 10-Formyltetrahydrofolate + H+ (R01655, EC 3.5.4.9). Catalysed by methylenetetrahydrofolate dehydrogenase (NADP+) / methenyltetrahydrofolate cyclohydrolase: DLM_2612.
Step 4: 10-Formyltetrahydrofolate => Tetrahydrofolate. Reaction R00943. No gene is listed for this step.

[Further reactions]
* Precorrin 2 => Precorrin 3A. S-Adenosyl-L-methionine + Precorrin 2 <=> S-Adenosyl-L-homocysteine + Precorrin 3A + H+ (R03948, EC 2.1.1.130). Catalysed by precorrin-2/cobalt-factor-2 C20-methyltransferase: DLM_2221.
* Precorrin 4 => Precorrin 5. S-Adenosyl-L-methionine + Precorrin 4 <=> S-Adenosyl-L-homocysteine + Precorrin 5 (R05181, EC 2.1.1.133). Catalysed by precorrin-4/cobalt-precorrin-4 C11-methyltransferase: DLM_2222.
* Precorrin 8X <=> Hydrogenobyrinate (R05177, EC 5.4.99.61). Catalysed by precorrin-8X/cobalt-precorrin-8 methylmutase: DLM_2219.
* Hydrogenobyrinate => Hydrogenobyrinate a,c diamide. Hydrogenobyrinate + 2 L-Glutamine + 2 ATP + 2 H2O <=> Hydrogenobyrinate a,c diamide + 2 Orthophosphate + 2 L-Glutamate + 2 ADP (R05224, EC 6.3.5.9). Catalysed by cobyrinic acid a,c-diamide synthase: DLM_2227.
* Hydrogenobyrinate a,c diamide => Cob(II)yrinate a,c diamide. Hydrogenobyrinate a,c diamide + Cobalt ion + ATP + H2O <=> Cob(II)yrinate a,c diamide + Orthophosphate + ADP + H+ (R05227, EC 6.6.1.2). Catalysed by cobaltochelatase CobN: DLM_2216.
* 1,4-Dihydroxy-2-naphthoate + all-trans-Polyprenyl diphosphate => Demethylmenaquinol. all-trans-Polyprenyl diphosphate + 1,4-Dihydroxy-2-naphthoate <=> Demethylmenaquinol + Diphosphate + CO2 (R10757, EC 2.5.1.74). Catalysed by 1,4-dihydroxy-2-naphthoate polyprenyltransferase: DLM_4352.
* Demethylmenaquinol => Menaquinol. Demethylmenaquinol + S-Adenosyl-L-methionine <=> Menaquinol + S-Adenosyl-L-homocysteine (R09736, EC 2.1.1.163). Catalysed by demethylmenaquinone methyltransferase / 2-methoxy-6-polyprenyl-1,4-benzoquinol methylase: DLM_0172.
* 3-Hydroxy-L-kynurenine => 3-Hydroxyanthranilate. 3-Hydroxy-L-kynurenine + H2O <=> 3-Hydroxyanthranilate + L-Alanine (R02668, EC 3.7.1.3). Catalysed by kynureninase: DLM_2504.
* D-Glucose 1-phosphate => UDP-glucose. UTP + D-Glucose 1-phosphate <=> Diphosphate + UDP-glucose (R00289, EC 2.7.7.9). Catalysed by UTP--glucose-1-phosphate uridylyltransferase: DLM_4536.
* UDP-glucose => UDP-glucuronate. UDP-glucose + H2O + 2 NAD+ <=> UDP-glucuronate + 2 NADH + 2 H+ (R00286, EC 1.1.1.22). Catalysed by UDPglucose 6-dehydrogenase: DLM_2804, DLM_3384.
* 8-Amino-7-(carboxyamino)nonanoate => Dethiobiotin. 8-Amino-7-(carboxyamino)nonanoate + ATP <=> Dethiobiotin + ADP + Orthophosphate (R12934, EC 6.3.3.3). Catalysed by dethiobiotin synthetase: DLM_3727.
* Siroheme => 12,18-Didecarboxysiroheme. Siroheme <=> 12,18-Didecarboxysiroheme + 2 CO2 (R12000, EC 4.1.1.111). Catalysed by siroheme decarboxylase: DLM_2752, DLM_2753.
* 4-Amino-4-deoxychorismate => 4-Aminobenzoate. 4-Amino-4-deoxychorismate <=> 4-Aminobenzoate + Pyruvate (R05553, EC 4.1.3.38). Catalysed by 4-amino-4-deoxychorismate lyase: DLM_2853.
* Phylloquinone => Phylloquinol. Phylloquinone + NADH + H+ <=> Phylloquinol + NAD+ (R03816, EC 1.6.5.2). Catalysed by NAD(P)H dehydrogenase (quinone): DLM_2198; NAD(P)H dehydrogenase (quinone): DLM_3028, DLM_3550.
* Heme => Heme O. Heme + H2O + trans,trans-Farnesyl diphosphate <=> Heme O + Diphosphate (R07411, EC 2.5.1.141). Catalysed by heme o synthase: DLM_0031, DLM_3716.
* Heme O => Heme A. Heme O + H2O + 2 Acceptor <=> Heme A + 2 Reduced acceptor (R07412, EC 1.17.99.9). Catalysed by heme a synthase: DLM_3717.
* GTP => 7,8-Dihydroneopterin 3'-triphosphate. GTP + H2O <=> 7,8-Dihydroneopterin 3'-triphosphate + Formate (R00424, EC 3.5.4.16). Catalysed by GTP cyclohydrolase IA: DLM_2270.
* 7,8-Dihydroneopterin 3'-triphosphate => 6-Pyruvoyltetrahydropterin. 7,8-Dihydroneopterin 3'-triphosphate <=> 6-Pyruvoyltetrahydropterin + Triphosphate (R04286, EC 4.2.3.12). Catalysed by 6-pyruvoyltetrahydropterin/6-carboxytetrahydropterin synthase: DLM_2988.
* 4-Methyl-5-(2-phosphooxyethyl)thiazole + 4-Amino-5-hydroxymethyl-2-methylpyrimidine diphosphate => Thiamin monophosphate. 4-Amino-5-hydroxymethyl-2-methylpyrimidine diphosphate + 4-Methyl-5-(2-phosphooxyethyl)thiazole <=> Diphosphate + Thiamin monophosphate (R03223, EC 2.5.1.3). Catalysed by thiamine-phosphate pyrophosphorylase: DLM_3991.
* Menaquinone => Menaquinol. Menaquinone + H+ + NADH <=> Menaquinol + NAD+ (R02964, EC 1.6.5.2). Catalysed by NAD(P)H dehydrogenase (quinone): DLM_2198; NAD(P)H dehydrogenase (quinone): DLM_3028, DLM_3550.
* NAD+ => NADP+. ATP + NAD+ <=> ADP + NADP+ (R00104, EC 2.7.1.23). Catalysed by NAD+ kinase: DLM_1636.
* Dihydrofolate <=> Folate. Dihydrofolate + NAD+ <=> Folate + NADH + H+ (R02235, EC 1.5.1.3). Catalysed by dihydrofolate reductase: DLM_0328.
* Folate => Tetrahydrofolate. Tetrahydrofolate + 2 NAD+ <=> Folate + 2 NADH + 2 H+ (R00937, EC 1.5.1.3). Catalysed by dihydrofolate reductase: DLM_0328.
* Tetrahydrofolate <=> THF-L-glutamate. ATP + Tetrahydrofolate + L-Glutamate <=> ADP + Orthophosphate + THF-L-glutamate (R00942, EC 6.3.2.17). Catalysed by dihydrofolate synthase / folylpolyglutamate synthase: DLM_1053.
* Folate => Tetrahydrofolate. Tetrahydrofolate + 2 NADP+ <=> Folate + 2 NADPH + 2 H+ (R00940, EC 1.5.1.3). Catalysed by dihydrofolate reductase: DLM_0328.
* Dihydrofolate <=> Folate. Dihydrofolate + NADP+ <=> Folate + NADPH + H+ (R02236, EC 1.5.1.3). Catalysed by dihydrofolate reductase: DLM_0328.
* UDP-glucuronate <=> UDP-D-galacturonate (R01385, EC 5.1.3.6). Catalysed by UDP-glucuronate 4-epimerase: DLM_3979.
* 4-Amino-5-hydroxymethyl-2-methylpyrimidine => 4-Amino-2-methyl-5-(phosphooxymethyl)pyrimidine. ATP + 4-Amino-5-hydroxymethyl-2-methylpyrimidine <=> ADP + 4-Amino-2-methyl-5-(phosphooxymethyl)pyrimidine (R03471, EC 2.7.1.49). Catalysed by hydroxymethylpyrimidine/phosphomethylpyrimidine kinase: DLM_3992.
* Enzyme N6-(dihydrolipoyl)lysine <=> Enzyme N6-(lipoyl)lysine. Enzyme N6-(dihydrolipoyl)lysine + NAD+ <=> Enzyme N6-(lipoyl)lysine + NADH + H+ (R07618, EC 1.8.1.4). Catalysed by dihydrolipoyl dehydrogenase: DLM_0358, DLM_3771.
* L-Methionine => S-Adenosyl-L-methionine. Orthophosphate + Diphosphate + S-Adenosyl-L-methionine <=> ATP + L-Methionine + H2O (R00177, EC 2.5.1.6). Catalysed by S-adenosylmethionine synthetase: DLM_0066.
* Nicotinamide => Nicotinate. Nicotinamide + H2O <=> Nicotinate + Ammonia (R01268, EC 3.5.1.19). Catalysed by nicotinamidase/pyrazinamidase: DLM_2041.
* Nicotinate => Nicotinate D-ribonucleotide. Nicotinate D-ribonucleotide + Diphosphate + ADP + Orthophosphate <=> Nicotinate + 5-Phospho-alpha-D-ribose 1-diphosphate + ATP + H2O + H+ (R01724, EC 6.3.4.21). Catalysed by nicotinate phosphoribosyltransferase: DLM_2865.
* Cob(I)alamin => Cobamide coenzyme. ATP + Cob(I)alamin <=> Triphosphate + Cobamide coenzyme (R01492, EC 2.5.1.17). Catalysed by cob(I)alamin adenosyltransferase: DLM_2292; cob(I)alamin adenosyltransferase: DLM_2226.
* Biopterin => Tetrahydrobiopterin. Tetrahydrobiopterin + 2 NADP+ <=> Biopterin + 2 NADPH + 2 H+ (R01812, EC 1.5.1.33). Catalysed by pteridine reductase: DLM_4442.
* 3-(4-Hydroxyphenyl)pyruvate => Homogentisate. 3-(4-Hydroxyphenyl)pyruvate + Oxygen <=> Homogentisate + CO2 (R02521, EC 1.13.11.27). Catalysed by 4-hydroxyphenylpyruvate dioxygenase: DLM_2148, DLM_3355.
* L-Cysteine => [Enzyme]-S-sulfanylcysteine. [Enzyme]-cysteine + L-Cysteine <=> [Enzyme]-S-sulfanylcysteine + L-Alanine (R07460, EC 2.8.1.7). Catalysed by cysteine desulfurase: DLM_3220.
* Reduced FMN => Dimethylbenzimidazole. Reduced FMN + Oxygen <=> Dimethylbenzimidazole + D-Erythrose 4-phosphate + H2O (R09083, EC 1.13.11.79). Catalysed by 5,6-dimethylbenzimidazole synthase: DLM_2228.
* Biopterin => 7,8-Dihydrobiopterin. 7,8-Dihydrobiopterin + NADP+ <=> Biopterin + NADPH + H+ (R12644, EC 1.5.1.33). Catalysed by pteridine reductase: DLM_4442.
* 7,8-Dihydrobiopterin => Tetrahydrobiopterin. Tetrahydrobiopterin + NADP+ <=> 7,8-Dihydrobiopterin + NADPH + H+ (R11765, EC 1.5.1.3, 1.5.1.33). Catalysed by dihydrofolate reductase: DLM_0328; pteridine reductase: DLM_4442.
* THF-polyglutamate <=> THF-polyglutamate. ATP + THF-polyglutamate(n) + L-Glutamate <=> ADP + Orthophosphate + THF-polyglutamate(n+1) (R04241, EC 6.3.2.17). Catalysed by dihydrofolate synthase / folylpolyglutamate synthase: DLM_1053.

[Other genes on the map]
* DLM_3433: putative lipid carrier protein [K24843]

This pathway is Biosynthesis of cofactors - Aquitalea magnusonii.
KEGG pathway amah01240

[Modules complete in this genome]
* Tetrahydrofolate biosynthesis, GTP => THF (M00126)
* Adenine ribonucleotide biosynthesis, IMP => ADP,ATP (M00049)
* De novo pyrimidine biosynthesis, glutamine (+ PRPP) => UMP (M00051)
* Pyrimidine ribonucleotide biosynthesis, UMP => UDP/UTP,CDP/CTP (M00052)
* NAD biosynthesis, aspartate => quinolinate => NAD (M00115)
* Glutathione biosynthesis, glutamate => glutathione (M00118)
* Coenzyme A biosynthesis, pantothenate => CoA (M00120)
* Heme biosynthesis, plants and bacteria, glutamate => heme (M00121)
* Cobalamin biosynthesis, cobyrinate a,c-diamide => cobalamin (M00122)
* Biotin biosynthesis, pimeloyl-ACP/CoA => biotin (M00123)
* Pimeloyl-ACP biosynthesis, BioC-BioH pathway, malonyl-ACP => pimeloyl-ACP (M00572)
* Siroheme biosynthesis, glutamyl-tRNA => siroheme (M00846)
* Lipoic acid biosynthesis, plants and bacteria, octanoyl-ACP => dihydrolipoyl-E2/H (M00881)
* Molybdenum cofactor biosynthesis, GTP => molybdenum cofactor (M00880)
